One subsystem of ecoli_k12_genome (kshitijtandon/fisabio-gapseq-workshop), a genome-scale metabolic model of an organism or community that the file does not name: 15 reactions and 5 genes.

- H2O + 3-Hydroxyisobutyryl-CoA → 2 H+ + CoA + 3-Hydroxyisobutyrate in the cytosol. 3-Hydroxy-2-methylpropanoyl-CoA hydrolase (EC 3.1.2.4), encoded by NP_415911.1.
- H2O + (S)-3-Hydroxyisobutyryl-CoA → H+ + CoA + 3-Hydroxyisobutyrate in the cytosol. (S)-3-Hydroxyisobutyryl-CoA hydrolase (EC 3.1.2.4), encoded by NP_415911.1.
- H+ + O2 + strcoa → H2O2 + (2E)-Octadecenoyl-CoA in the cytosol. acyl-CoA oxidase (octadecanoyl-CoA), peroxisomal (EC 1.3.3.6), no gene assigned.
- O2 + Palmitoyl-CoA → H2O2 + (2E)-Hexadecenoyl-CoA in the cytosol. acyl-CoA oxidase (hexadecanoyl-CoA), peroxisomal (EC 1.3.3.6), no gene assigned.
- O2 + Myristoyl-CoA → H2O2 + (2E)-Tetradecenoyl-CoA in the cytosol. acyl-CoA oxidase (EC 1.3.3.6), no gene assigned.
- O2 + Lauroyl-CoA → H2O2 + (2E)-Dodecenoyl-CoA in the cytosol. acyl-CoA oxidase (dodecanoyl-CoA), peroxisomal (EC 1.3.3.6), no gene assigned.
- O2 + Decanoyl-CoA → H2O2 + (2E)-Decenoyl-CoA in the cytosol. acyl-CoA oxidase (decanoyl-CoA), peroxisomal (EC 1.3.3.6), no gene assigned.
- H2O + 3-Hydroxyisobutyryl-CoA → 2 H+ + CoA + (2R)-3-hydroxy-2-methylpropanoate in the cytosol. 3-Hydroxy-2-methylpropanoyl-CoA hydrolase (EC 3.1.2.4), encoded by NP_415911.1.
- NAD + CoA + 3-Oxopropanoate → CO2 + NADH + Acetyl-CoA in the cytosol. 3-Oxopropanoate:NAD+ oxidoreductase (decarboxylating, CoA-acetylating) (EC 1.2.1.18), encoded by NP_415903.4.
- NADP + CoA + 3-Oxopropanoate → CO2 + NADPH + Acetyl-CoA in the cytosol. 3-Oxopropanoate:NADP+ oxidoreductase (decarboxylating, CoA-acetylating) (EC 1.2.1.18), encoded by NP_415903.4.
- NADP + CoA + 3-Oxopropanoate ⇌ H+ + NADPH + Malonyl-CoA in the cytosol. 3-oxopropanoate:NADP+ oxidoreductase (CoA-malonylating) (EC 1.2.1.18), encoded by NP_415903.4.
- NAD + Hydracrylic acid ⇌ H+ + NADH + 3-Oxopropanoate in the cytosol. 3-hydroxypropanoate:NAD+ oxidoreductase (EC 1.1.1.59), encoded by NP_414845.1.
- 3-Hydroxypropanoyl-CoA ⇌ H2O + Acrylyl-CoA in the cytosol. 3-Hydroxypropionyl-CoA hydro-lyase (EC 4.2.1.17), encoded by NP_416843.1 or NP_418288.1.
- H+ + ATP + CoA + Hydracrylic acid → Phosphate + ADP + 3-Hydroxypropanoyl-CoA in the cytosol. 3-hydroxypropionyl-CoA synthetase (ADP-forming) (EC 3.1.2.4), encoded by NP_415911.1.
- H2O + 3-Hydroxypropanoyl-CoA → 2 H+ + CoA + Hydracrylic acid in the cytosol. rxn02261 (EC 3.1.2.4), encoded by NP_415911.1.

Subsystem: propanoyl-CoA degradation II